# Cardiolipin Biosynthesis CL(i-13:0/14:0/i-19:0/24:0) (SMP0231605)

Organism: Homo sapiens
Category: Metabolite Pathway / Metabolic

## Description
Cardiolipin (CL) is an important component of the inner mitochondrial membrane where it constitutes about 20% of the total lipid composition. It is essential for the optimal function of numerous enzymes that are involved in mitochondrial energy metabolism (Wikipedia). Cardiolipin biosynthesis occurs mainly in the mitochondria, but there also exists an alternative synthesis route for CDP-diacylglycerol that takes place in the endoplasmic reticulum. This second route may supplement this pathway. All membrane-localized enzymes are coloured dark green in the image. First, dihydroxyacetone phosphate (or glycerone phosphate) from glycolysis is used by the cytosolic enzyme glycerol-3-phosphate dehydrogenase [NAD(+)] to synthesize sn-glycerol 3-phosphate. Second, the mitochondrial outer membrane enzyme glycerol-3-phosphate acyltransferase esterifies an acyl-group to the sn-1 position of sn-glycerol 3-phosphate to form 1-acyl-sn-glycerol 3-phosphate (lysophosphatidic acid or LPA). Third, the enzyme 1-acyl-sn-glycerol-3-phosphate acyltransferase converts LPA into phosphatidic acid (PA or 1,2-diacyl-sn-glycerol 3-phosphate) by esterifying an acyl-group to the sn-2 position of the glycerol backbone. PA is then transferred to the inner mitochondrial membrane to continue cardiolipin synthesis. Fourth, magnesium-dependent phosphatidate cytidylyltransferase catalyzes the conversion of PA into CDP-diacylglycerol. Fifth, CDP-diacylglycerol--glycerol-3-phosphate 3-phosphatidyltransferase synthesizes phosphatidylglycerophosphate (PGP). Sixth, phosphatidylglycerophosphatase and protein-tyrosine phosphatase dephosphorylates PGP to form phosphatidylglycerol (PG). Last, cardiolipin synthase catalyzes the synthesis of cardiolipin by transferring a phosphatidyl group from a second CDP-diacylglycerol to PG. It requires a divalent metal cation cofactor.

## Reactions among these elements
1. Dihydroxyacetone phosphate + NADH => Glycerol 3-phosphate + NAD; enzyme: Glycerol-3-phosphate dehydrogenase [NAD(+)], cytoplasmic (GPD1)
2. Isotridecanoyl-CoA + Glycerol 3-phosphate => Coenzyme A + LysoPA(i-13:0/0:0); enzyme: Glycerol-3-phosphate acyltransferase (GPAM)

## Proteins
Glycerol-3-phosphate dehydrogenase [NAD(+)], cytoplasmic (GPD1, P21695); 1-Acyl-sn-glycerol-3-phosphate acyltransferase epsilon (AGPAT5, Q9NUQ2); Phosphatidate cytidylyltransferase 2 (CDS2, O95674); CDP-diacylglycerol--glycerol-3-phosphate 3-phosphatidyltransferase, mitochondrial (PGS1, Q32NB8); Phosphatidylglycerophosphatase and protein-tyrosine phosphatase 1 (PTPMT1, Q8WUK0); Cardiolipin synthase (CRLS1, Q9UJA2); Glycerol-3-phosphate acyltransferase

## Genes in the diagram
GPAM

## Metabolites
Coenzyme A; Cytidine monophosphate; Cytidine triphosphate; Dihydroxyacetone phosphate; Glycerol 3-phosphate; Hydrogen Ion; Isotridecanoyl-CoA; LysoPA(i-13:0/0:0); NAD; NADH; PG(16:0/16:0); Phosphate; Pyrophosphate; Tetradecanoyl-CoA ; Water

## References
PMID 16678169, PMID 21173190, PMID 22409430, PMID 18238778, PMID 16460752, PMID 24549054, PMID 7772607, PMID 14702039, PMID 17974005